Pathway: Cyanoamino acid metabolism - Pantoea sp. PSNIH1
KEGG pathway pant00460
Organism: Pantoea sp. PSNIH1 (Prokaryotes > Bacteria > Enterobacteria > Pantoea)
The steps and any description are KEGG's general ones. This genome's genes are matched to them by orthology.
Class: Metabolism > Metabolism of other amino acids

[Reactions]
L-Asparagine => L-Aspartate. L-Asparagine + H2O <=> L-Aspartate + Ammonia (R00485, EC 3.5.1.1). Catalysed by L-asparaginase: ansA (PSNIH1_14275); L-asparaginase / beta-aspartyl-peptidase: PSNIH1_10890.
3-Cyano-L-alanine => gamma-Glutamyl-beta-cyanoalanine. 3-Cyano-L-alanine + L-Glutamate <=> gamma-Glutamyl-beta-cyanoalanine + H2O (R03970, EC 2.3.2.2). Catalysed by gamma-glutamyltranspeptidase / glutathione hydrolase: ggt (PSNIH1_06980).
3-Aminopropiononitrile => gamma-Glutamyl-beta-aminopropiononitrile. 3-Aminopropiononitrile + L-Glutamate <=> gamma-Glutamyl-beta-aminopropiononitrile + H2O (R03971, EC 2.3.2.2). Catalysed by gamma-glutamyltranspeptidase / glutathione hydrolase: ggt.
Dhurrin => (S)-4-Hydroxymandelonitrile. Dhurrin + H2O <=> (S)-4-Hydroxymandelonitrile + beta-D-Glucose (R10035, EC 3.2.1.21). Catalysed by beta-glucosidase: PSNIH1_10685.
Glycine <=> L-Serine. 5,10-Methylenetetrahydrofolate + Glycine + H2O <=> Tetrahydrofolate + L-Serine (R00945, EC 2.1.2.1). Catalysed by glycine hydroxymethyltransferase: PSNIH1_01435, glyA (PSNIH1_15580).
Prunasin => Mandelonitrile. Prunasin + H2O <=> Mandelonitrile + D-Glucose (R02558, EC 3.2.1.21). Catalysed by beta-glucosidase: PSNIH1_10685.
Amygdalin => Prunasin. Prunasin + D-Glucose <=> Amygdalin + H2O (R02985, EC 3.2.1.21). Catalysed by beta-glucosidase: PSNIH1_10685.
Lotaustralin => (2R)-2-Hydroxy-2-methylbutanenitrile. Lotaustralin + H2O <=> (2R)-2-Hydroxy-2-methylbutanenitrile + beta-D-Glucose (R10039, EC 3.2.1.21). Catalysed by beta-glucosidase: PSNIH1_10685.
Linamarin => Acetone cyanohydrin. Linamarin + H2O <=> Acetone cyanohydrin + beta-D-Glucose (R10040, EC 3.2.1.21). Catalysed by beta-glucosidase: PSNIH1_10685.
